Path2Models BMID000000140548: Tetracycline biosynthesis
Organism: Staphylococcus pseudintermedius (strain HKU10-03)
1 reaction and 6 genes.
The model assigns no subsystems; reactions are grouped by the KEGG pathway of their KEGG reaction, so a group may be only a fragment of its pathway. Arrows are two-way because the pipeline did not curate directions.

reaction | equation | compartment | EC | gene rule | PMID
MNXR358_i: Acetyl-CoA:carbon-dioxide ligase (ADP-forming) | H(+) + malonyl-CoA(5-) + ADP + phosphate ⇌ acetyl-CoA(4-) + ATP + bicarbonate | intracellular | 6.4.1.2 | SPSINT_1223 or SPSINT_1224 or SPSINT_1370 or SPSINT_1371 or SPSINT_1456 or SPSINT_1457 | -

Genes: SPSINT_1223, SPSINT_1224, SPSINT_1370, SPSINT_1371, SPSINT_1456, SPSINT_1457